Peptide metabolism in Enterococcus faecalis RMC1
Subsystem of AGORA2 Enterococcus faecalis RMC1, a genome-scale metabolic model of Enterococcus faecalis RMC1, version 2.01. It holds 18 reactions and 2 genes.

1. Hydrolysis of L-alanyl-L-aspartate, EC 3.4.11.23
   L-alanyl-L-aspartate + H2O <-> L-alanine + L-aspartate  (cytosol)
   Genes: WO5_RS14945 or WO5_RS09200

2. Hydrolysis of L-alanyl-L-glutamine, EC 3.4.11.23
   L-alanyl-L-glutamine + H2O <-> L-alanine + L-glutamine  (cytosol)
   Genes: WO5_RS14945 or WO5_RS09200

3. Hydrolysis of L-alanyl-L-glutamate, EC 3.4.11.23
   L-alanyl-L-glutamate + H2O <-> L-alanine + L-glutamate  (cytosol)
   Genes: WO5_RS14945 or WO5_RS09200

4. Hydrolysis of L-alanylglycine, EC 3.4.11.23
   L-alanylglycine + H2O <-> L-alanine + Glycine  (cytosol)
   Genes: WO5_RS14945 or WO5_RS09200

5. Hydrolysis of L-alanyl-L-histidine, EC 3.4.11.23
   L-alanyl-L-histidine + H2O <-> L-alanine + L-histidine  (cytosol)
   Genes: WO5_RS14945 or WO5_RS09200

6. Hydrolysis of L-alanyl-L-leucine, EC 3.4.11.23
   L-alanyl-L-leucine + H2O <-> L-alanine + L-leucine  (cytosol)
   Genes: WO5_RS14945 or WO5_RS09200

7. Hydrolysis of L-alanyl-L-threonine, EC 3.4.11.23
   L-alanyl-L-threonine + H2O <-> L-alanine + L-threonine  (cytosol)
   Genes: WO5_RS14945 or WO5_RS09200

8. Hydrolysis of L-methionyl-L-alanine, EC 3.4.11.23
   H2O + L-methionyl-L-alanine <-> L-alanine + L-methionine  (cytosol)
   Genes: WO5_RS14945 or WO5_RS09200

9. Hydrolysis of Glycyl-L-methionine, EC 3.4.11.23
   Glycyl-L-methionine + H2O <-> Glycine + L-methionine  (cytosol)
   Genes: WO5_RS14945 or WO5_RS09200

10. Hydrolysis of Glycyl-L-asparagine, EC 3.4.11.23
   Glycyl-L-asparagine + H2O <-> L-asparagine + Glycine  (cytosol)
   Genes: WO5_RS14945 or WO5_RS09200

11. Hydrolysis of Glycyl-L-aspartate, EC 3.4.11.23
   Glycyl-L-aspartate + H2O <-> L-aspartate + Glycine  (cytosol)
   Genes: WO5_RS14945 or WO5_RS09200

12. Hydrolysis of Glycyl-L-glutamine, EC 3.4.11.23
   Glycyl-L-glutamine + H2O <-> L-glutamine + Glycine  (cytosol)
   Genes: WO5_RS14945 or WO5_RS09200

13. Hydrolysis of Glycyl-L-glutamate, EC 3.4.11.23
   Glycyl-L-glutamate + H2O <-> L-glutamate + Glycine  (cytosol)
   Genes: WO5_RS14945 or WO5_RS09200

14. Hydrolysis of Glycylleucine, EC 3.4.11.2
   Glycylleucine + H2O <-> Glycine + L-leucine  (cytosol)
   Genes: WO5_RS14945 or WO5_RS09200

15. Hydrolysis of Glycylphenylalanine, EC 3.4.11.2
   Glycylphenylalanine + H2O <-> Glycine + L-phenylalanine  (cytosol)
   Genes: WO5_RS14945 or WO5_RS09200

16. Hydrolysis of Prolylglycine, EC 3.4.13.18
   Glycylproline + H2O <-> Glycine + L-proline  (cytosol)
   Genes: WO5_RS14945 or WO5_RS09200

17. Hydrolysis of Glycyl-L-tyrosine, EC 3.4.11.23
   Glycyl-L-tyrosine + H2O <-> Glycine + L-tyrosine  (cytosol)
   Genes: WO5_RS14945 or WO5_RS09200

18. Gly-Cys aminopeptidase
   Gly-Cys + H2O -> L-cysteine + Glycine  (cytosol)
   Genes: WO5_RS14945 or WO5_RS09200